superpathway of chorismate metabolism in Eubacterium sp. CAG:786
Subsystem of 1262893.0 (lanl/friendlyNets), a genome-scale metabolic model of Eubacterium sp. CAG:786. It holds 3 reactions.
The model file names no subsystems; reactions are grouped by the subsystem or pathway that their identifiers have in BiGG, VMH, KEGG or MetaCyc, so a group may be only a fragment of its pathway.

- 1-4-Dihydroxy-2-naphthoate + Farnesylfarnesylgeraniol -> CO2 + PPi + 2-Demethylmenaquinol 8 in the cytosol. 1,4-dihydroxy-2-naphthoate octaprenyltransferase (EC 2.5.1.74), no gene assigned.
- S-Adenosyl-L-methionine + 2-Demethylmenaquinol 8 -> S-Adenosyl-homocysteine + H+ + Menaquinol 8 in the cytosol. S-adenosylmethione:2-demthylmenaquinole methyltransferase (menaquinone 8) (EC 2.1.1.163), no gene assigned.
- S-Adenosyl-L-methionine + 2-Octaprenyl-3-methyl-5-hydroxy-6-methoxy-1,4-benzoquinone -> S-Adenosyl-homocysteine + H+ + Ubiquinol-8 in the cytosol. 5-demethylubiquinone-8 methyltransferase (EC 2.1.1.64), no gene assigned.